AGORA2 Helicobacter pylori CPY1313: Pyruvate metabolism
Organism: Helicobacter pylori CPY1313
10 reactions and 18 genes.
Reactions are grouped by the subsystem they have in other AGORA2 strains.

reaction | equation | compartment | EC | gene rule | PMID
ACCOACL: Acetyl-CoA:carbon-dioxide ligase (ADP-forming) | Acetyl-CoA + Carboxybiotin-carboxyl-carrier protein → Holocarboxylase (biotin covalent bound to Lys residue of apoC) + Malonyl-CoA | cytoplasm | 6.4.1.2 | AYS61_RS00860 and AYS61_RS00165 | -
ACKr: acetate kinase | Acetate + ATP ⇌ Acetyl phosphate + ADP | cytoplasm | 2.7.2.1 | AYS61_RS00405 or WP_000404813.1 | -
PTAr: phosphotransacetylase | Acetyl-CoA + hydrogenphosphate ⇌ Acetyl phosphate + Coenzyme A | cytoplasm | 2.3.1.8 | AYS61_RS00400 or WP_001867904.1 | -
ACOAH: Acyl-CoA hydrolase | Acyl coenzyme A + Water ⇌ R total + Coenzyme A + 2 proton | cytoplasm | - | AYS61_RS00470 | -
ACTNR: (R)-Acetoin racemase | (R)-Acetoin ⇌ (S)-Acetoin | cytoplasm | - | AYS61_RS07380 or WP_000861465.1 | -
AHGDH: (S)-alpha-hydroxyglutarate dehydrogenase | Nicotinamide adenine dinucleotide + (S)-2-Hydroxyglutarate ⇌ 2-Oxoglutarate + proton + Nicotinamide adenine dinucleotide - reduced | cytoplasm | - | AYS61_RS02970 or WP_000285120.1 | -
ALCD19: alcohol dehydrogenase (glycerol) | D-Glyceraldehyde + proton + Nicotinamide adenine dinucleotide - reduced ⇌ Glycerol + Nicotinamide adenine dinucleotide | cytoplasm | 1.1.1.1 | AYS61_RS05300 | -
GLYOX: Hydroxyacylglutathione Hydrolase | Water + (R)-S-lactoylglutathionate(1-) → Reduced glutathione + proton + D-lactate | cytoplasm | 3.1.2.6 | AYS61_RS02105 | -
POR4: Pyruvate-flavodoxin oxidoreductase (EC 1.2.7.-) | Acetyl-CoA + Carbon dioxide + Reduced ferredoxin ⇌ Coenzyme A + Oxidized ferredoxin + proton + Pyruvate | cytoplasm | 1.2.7.1 | AYS61_RS05325 or AYS61_RS05340 or AYS61_RS05335 or AYS61_RS05330 | -
ACHBS: 2-aceto-2-hydroxybutanoate synthase | 2-Oxobutanoate + proton + Pyruvate → (S)-2-Aceto-2-hydroxybutanoate + Carbon dioxide | cytoplasm | 2.2.1.6 | WP_000750988.1 | -